One subsystem of bin51.fa_assembly.RAST.mdl (vicru93/Community-scale-metabolic-modelling-in-AD), a genome-scale metabolic model of an organism or community that the file does not name: 11 reactions and 9 genes.
The model file names no subsystems; reactions are grouped by the subsystem or pathway that their identifiers have in BiGG, VMH, KEGG or MetaCyc, so a group may be only a fragment of its pathway.

reaction | equation | compartment | EC | gene rule | PMID
butyryl-[acyl-carrier protein]:malonyl-[acyl-carrier-protein] C-acyltransferase (decarboxylating) | Butyryl-ACP + Malonyl-acyl-carrierprotein- => CO2 + 3-Oxohexanoyl-[acp] + ACP | cytosol | 2.3.1.41, 2.3.1.86, 2.3.1.85, 2.3.1.179, 2.3.1.180 | bin51.fa_assembly.RAST.CDS.59_mRNA and bin51.fa_assembly.RAST.CDS.59 | -
biotin-carboxyl-carrier-protein:carbon-dioxide ligase (ADP-forming) | ATP + H2CO3 + Holo-[carboxylase] => ADP + Phosphate + H+ + Carboxybiotin-carboxyl-carrier protein | cytosol | 6.3.4.14 | bin51.fa_assembly.RAST.CDS.3803 | -
hexanoyl-[acyl-carrier protein]:malonyl-[acyl-carrier-protein] C-acyltransferase (decarboxylating) | H+ + Hexanoyl-ACP + Malonyl-acyl-carrierprotein- => CO2 + 3-oxooctanoyl-acp + ACP | cytosol | 2.3.1.41, 2.3.1.86, 2.3.1.85, 2.3.1.179, 2.3.1.180 | bin51.fa_assembly.RAST.CDS.59_mRNA and bin51.fa_assembly.RAST.CDS.59 | -
FabH | Acetyl-CoA + Malonyl-acyl-carrierprotein- => CoA + CO2 + Acetoacetyl-ACP | cytosol | 2.3.1.180 | bin51.fa_assembly.RAST.CDS.59 | -
Decanoyl-[acyl-carrier protein]:malonyl-[acyl-carrier-protein] C-acyltransferase (decarboxylating) | Decanoyl-ACP + Malonyl-acyl-carrierprotein- => CO2 + 3-oxododecanoyl-acp + ACP | cytosol | 2.3.1.41, 2.3.1.86, 2.3.1.85, 2.3.1.179, 2.3.1.180 | bin51.fa_assembly.RAST.CDS.59_mRNA and bin51.fa_assembly.RAST.CDS.59 | -
dodecanoyl-[acyl-carrier-protein]:malonyl-[acyl-carrier-protein] C-acyltransferase (decarboxylating) | Dodecanoyl-ACP + Malonyl-acyl-carrierprotein- => CO2 + 3-oxotetradecanoyl-acp + ACP | cytosol | 2.3.1.41, 2.3.1.86, 2.3.1.85, 2.3.1.179, 2.3.1.180 | bin51.fa_assembly.RAST.CDS.59_mRNA and bin51.fa_assembly.RAST.CDS.59 | -
Acyl-[acyl-carrier-protein]:malonyl-[acyl-carrier-protein] C-acyltransferase (decarboxylating) | Malonyl-acyl-carrierprotein- + Acetyl-ACP => CO2 + Acetoacetyl-ACP + ACP | cytosol | 2.3.1.41, 2.3.1.86, 2.3.1.85, 2.3.1.179, 2.3.1.180 | bin51.fa_assembly.RAST.CDS.59_mRNA and bin51.fa_assembly.RAST.CDS.59 | -
fatty-acid--CoA ligase (hexadecenoate), peroxisomal | ATP + CoA + hexadecenoate => PPi + AMP + Hexadecenoyl-CoA | cytosol | - | bin51.fa_assembly.RAST.CDS.3690_mRNA and bin51.fa_assembly.RAST.CDS.457_mRNA and bin51.fa_assembly.RAST.CDS.457 and bin51.fa_assembly.RAST.CDS.82_mRNA and bin51.fa_assembly.RAST.CDS.82 and bin51.fa_assembly.RAST.CDS.3690 | -
Palmitate:CoA ligase (AMP-forming) | ATP + CoA + Palmitate => PPi + AMP + H+ + Palmitoyl-CoA | cytosol | 6.2.1.3 | bin51.fa_assembly.RAST.CDS.3690_mRNA and bin51.fa_assembly.RAST.CDS.457_mRNA and bin51.fa_assembly.RAST.CDS.457 and bin51.fa_assembly.RAST.CDS.82_mRNA and bin51.fa_assembly.RAST.CDS.82 and bin51.fa_assembly.RAST.CDS.3690 | -
Tetradecanoyl-[acyl-carrier protein]:malonyl-[acyl-carrier-protein] C-acyltransferase (decarboxylating) | Myristoyl-ACP + Malonyl-acyl-carrierprotein- => CO2 + 3-oxohexadecanoyl-acp + ACP | cytosol | 2.3.1.41, 2.3.1.86, 2.3.1.85, 2.3.1.179, 2.3.1.180 | bin51.fa_assembly.RAST.CDS.59_mRNA and bin51.fa_assembly.RAST.CDS.59 | -
Octanoyl-[acyl-carrier protein]:malonyl-[acyl-carrier-protein] C-acyltransferase (decarboxylating) | Octanoyl-ACP + Malonyl-acyl-carrierprotein- => CO2 + 3-oxodecanoyl-acp + ACP | cytosol | 2.3.1.41, 2.3.1.86, 2.3.1.85, 2.3.1.179, 2.3.1.180 | bin51.fa_assembly.RAST.CDS.59_mRNA and bin51.fa_assembly.RAST.CDS.59 | -

Genes: bin51.fa_assembly.RAST.CDS.59_mRNA, bin51.fa_assembly.RAST.CDS.59, bin51.fa_assembly.RAST.CDS.3803, bin51.fa_assembly.RAST.CDS.3690_mRNA, bin51.fa_assembly.RAST.CDS.457_mRNA, bin51.fa_assembly.RAST.CDS.457, bin51.fa_assembly.RAST.CDS.82_mRNA, bin51.fa_assembly.RAST.CDS.82, bin51.fa_assembly.RAST.CDS.3690

Subsystem: Fatty acid biosynthesis